Transport [c, er] in Saccharomyces cerevisiae S288C
Subsystem of RBA model of The Consensus Genome-Scale Metabolic Model of Yeast (SchubertP/DeleteriousGenes), a genome-scale metabolic model of Saccharomyces cerevisiae S288C. It holds 38 reactions and 8 genes.

1. CO2 transport
   CO2 [cytoplasm] <=> CO2 [endoplasmic reticulum]

2. coenzyme A transport
   CoA [cytoplasm] <=> CoA [endoplasmic reticulum]

3. dolichol phosphate transport
   dolichyl phosphate [cytoplasm] <=> dolichyl phosphate [endoplasmic reticulum]

4. ergosterol transport
   ergosterol [endoplasmic reticulum] <=> ergosterol [cytoplasm] Closed in the default model.

5. ergosta-5,6,22,24,(28)-tetraen-3beta-ol transport
   ergosta-5,7,22,24(28)-tetraen-3beta-ol [cytoplasm] <=> ergosta-5,7,22,24(28)-tetraen-3beta-ol [endoplasmic reticulum]

6. Putative sulfate transporter YPR003C
   sulphate [cytoplasm] + rev efficiency HMR_9626_enzyme [cytoplasm] <=> sulphate [endoplasmic reticulum] + fwd efficiency HMR_9626_enzyme [cytoplasm]
   Genes: YPR003C

7. H+ diffusion
   H+ [cytoplasm] <=> H+ [endoplasmic reticulum]

8. mannan transport
   Mannan [cytoplasm] <=> Mannan [endoplasmic reticulum]

9. NADPH transport
   NADPH [cytoplasm] <=> NADPH [endoplasmic reticulum]

10. NADP(+) transport
   NADP(+) [cytoplasm] <=> NADP(+) [endoplasmic reticulum]

11. O2 transport
   oxygen [cytoplasm] <=> oxygen [endoplasmic reticulum]

12. palmitoyl-CoA transport
   palmitoyl-CoA [cytoplasm] <=> palmitoyl-CoA [endoplasmic reticulum]

13. squalene-2,3-epoxide transport
   (S)-2,3-epoxysqualene [endoplasmic reticulum] <=> (S)-2,3-epoxysqualene [cytoplasm]

14. squalene transport
   squalene [cytoplasm] <=> squalene [endoplasmic reticulum]

15. Manganese-transporting ATPase 1 (EC 3.6.3.-)
   ATP [cytoplasm] + H2O [cytoplasm] + Mn(2+) [cytoplasm] + rev efficiency r_4181_enzyme [cytoplasm] <=> ADP [cytoplasm] + H+ [cytoplasm] + phosphate [cytoplasm] + Mn(2+) [endoplasmic reticulum] + fwd efficiency r_4181_enzyme [cytoplasm]
   Genes: SPF1 [YEL031W]

16. O-phosphoethanolamine transport
   H+ [cytoplasm] + O-phosphoethanolamine [cytoplasm] <=> H+ [endoplasmic reticulum] + O-phosphoethanolamine [endoplasmic reticulum]

17. acetate transport
   acetate [cytoplasm] <=> acetate [endoplasmic reticulum]

18. ADP transport
   ADP [cytoplasm] <=> ADP [endoplasmic reticulum]

19. ATP transport
   ATP [cytoplasm] <=> ATP [endoplasmic reticulum]

20. glutathione transport
   glutathione [cytoplasm] <=> glutathione [endoplasmic reticulum]

21. hexacosanoyl-CoA transport
   hexacosanoyl-CoA [cytoplasm] <=> hexacosanoyl-CoA [endoplasmic reticulum]

22. 1D-myo-inositol 1-phosphate transport
   1D-myo-inositol 1-phosphate [endoplasmic reticulum] <=> 1D-myo-inositol 1-phosphate [cytoplasm]

23. long-chain base phosphate transport
   long-chain base phosphate backbone [endoplasmic reticulum] => long-chain base phosphate backbone [cytoplasm]

24. long-chain base transport
   long-chain base backbone [endoplasmic reticulum] => long-chain base backbone [cytoplasm]

25. tetracosanoyl-CoA transport
   tetracosanoyl-CoA [cytoplasm] <=> tetracosanoyl-CoA [endoplasmic reticulum]

26. UDP-D-glucose transport
   UDP-D-glucose [cytoplasm] <=> UDP-D-glucose [endoplasmic reticulum]

27. UMP transport
   UMP [cytoplasm] <=> UMP [endoplasmic reticulum]

28. Zinc transporter YKE4
   Zn(2+) [cytoplasm] + rev efficiency tx_zn2_c2er_enzyme [cytoplasm] <=> Zn(2+) [endoplasmic reticulum] + fwd efficiency tx_zn2_c2er_enzyme [cytoplasm]
   Genes: YKE4 [YIL023C]

29. UDP transport
   UDP [cytoplasm] <=> UDP [endoplasmic reticulum]

30. glucose transport, er
   D-glucose [endoplasmic reticulum] => D-glucose [cytoplasm]

31. mannose transport, er
   D-mannose [endoplasmic reticulum] => D-mannose [cytoplasm]

32. GDP transport, er
   GDP [endoplasmic reticulum] => GDP [cytoplasm]

33. GDP-alpha-D-mannose transport, er
   GDP-alpha-D-mannose [cytoplasm] + rev efficiency GDPMANNter_enzyme [cytoplasm] <=> GDP-alpha-D-mannose [endoplasmic reticulum] + fwd efficiency GDPMANNter_enzyme [cytoplasm]
   Genes: VRG4 [YGL225W]

34. transfer of protein into ER
   protein [cytoplasm] => protein [endoplasmic reticulum]

35. water diffusion (iso1)
   H2O [cytoplasm] + rev efficiency H2Oter_iso1_enzyme [cytoplasm] <=> H2O [endoplasmic reticulum] + fwd efficiency H2Oter_iso1_enzyme [cytoplasm]
   Genes: AQY2 [YLL052C]

36. water diffusion (iso2)
   H2O [cytoplasm] + rev efficiency H2Oter_iso2_enzyme [cytoplasm] <=> H2O [endoplasmic reticulum] + fwd efficiency H2Oter_iso2_enzyme [cytoplasm]
   Genes: AQY1 [YPR192W]

37. L-serine transport (iso1)
   L-serine [cytoplasm] + rev efficiency tx_ser__L_c2er_iso1_enzyme [cytoplasm] <=> L-serine [endoplasmic reticulum] + fwd efficiency tx_ser__L_c2er_iso1_enzyme [cytoplasm]
   Genes: GNP1 [YDR508C]

38. L-serine transport (iso2)
   L-serine [cytoplasm] + rev efficiency tx_ser__L_c2er_iso2_enzyme [cytoplasm] <=> L-serine [endoplasmic reticulum] + fwd efficiency tx_ser__L_c2er_iso2_enzyme [cytoplasm]
   Genes: GAP1 [YKR039W]